One subsystem of NM10 (wtscott31/megasphaera-mjr8396c-gem), a genome-scale metabolic model of an organism or community that the file does not name: 5 reactions and 7 genes.

1. ATP phosphohydrolase (protein-secreting), EC 7.1.2.2
   H2O + ATP → H+ + ADP + Phosphate  (cytosol)
   Genes: APHY01000028_1_17 or APHY01000035_1_20 or APHY01000036_1_18 or APHY01000076_1_5 or APHY01000083_1_9

2. UDP-N-acetyl-D-glucosamine 2-epimerase, EC 5.1.3.14
   H2O + UDP-N-acetylglucosamine → UDP + N-Acetyl-D-mannosamine  (cytosol)
   Genes: APHY01000028_1_9

3. UDP-N-acetyl-D-glucosamine 2-epimerase, EC 5.1.3.14
   UDP-N-acetylglucosamine ⇌ UDP-N-acetyl-D-mannosamine  (cytosol)
   Genes: APHY01000028_1_9

4. N-acetyl-D-mannosamine N-acetylmannosaminohydrolase, EC 5.1.3.14
   H2O + UDP-N-acetyl-D-mannosamine → UDP + N-Acetyl-D-mannosamine  (cytosol)
   Genes: APHY01000028_1_9

5. UDP-N-acetyl-D-glucosamine:undecaprenyl-phosphate N-acetyl-D-glucosamine phosphotransferase, EC 2.7.8.33
   UDP-N-acetylglucosamine + Undecaprenylphosphate ⇌ UMP + Undecaprenyl diphospho N-acetyl-glucosamine  (cytosol)
   Genes: APHY01000028_1_8

Genes: APHY01000028_1_17, APHY01000035_1_20, APHY01000036_1_18, APHY01000076_1_5, APHY01000083_1_9, APHY01000028_1_9, APHY01000028_1_8

Subsystem: poly(ribitol phosphate) wall teichoic acid biosynthesis II (S. aureus)